1-Acyl-sn-glycero-3-phosphoethanolamine (N-C16:0) metabolism (SMP0680757)

Organism: Pseudomonas putida
Category: Metabolite Pathway / Metabolic
Propagated by homology from SMP0653487

Description
The metabolism of 1-Acyl-sn-glycero-3-phosphoethanolamine compounds represents a tightly coordinated sequence of biosynthetic and degradative processes that connect lipid metabolism with central carbon pathways such as glycolysis. The pathway typically begins with the formation of glycerol 3-phosphate, generated through the NADPH-dependent reduction of dihydroxyacetone phosphate (DHAP) by glycerol-3-phosphate dehydrogenase, linking the lipid pathway to glycolytic intermediates. This glycerol 3-phosphate then serves as a foundational scaffold for phospholipid biosynthesis. In the first acylation step, glycerol-3-phosphate acyltransferase transfers an acyl group from a corresponding acyl-CoA (such as lauroyl-, myristoyl-, or palmitoyl-CoA) to the sn-1 position, producing a lysophosphatidic acid (LysoPA) species. A second acyl chain, typically unsaturated, is added at the sn-2 position by 1-acylglycerol-3-phosphate O-acyltransferase, forming a fully acylated phosphatidic acid (PA). This PA is then activated by CDP-diglyceride synthetase using cytidine triphosphate (CTP) to yield CDP-diacylglycerol (CDP-DG), a key intermediate in the biosynthesis of phospholipids. Through the action of phosphatidylserine synthase, L-serine is incorporated to form phosphatidylserine (PS), which is subsequently decarboxylated by phosphatidylserine decarboxylase to produce phosphatidylethanolamine (PE). This PE can then undergo N-acylation of its ethanolamine headgroup, catalyzed by phospholipase A1, which transfers an additional acyl group (often saturated) from an acyl-CoA to form 1-Acyl-sn-glycero-3-phosphoethanolamine (N-acyl-PE). At this point, the N-acyl-PE molecule may function as a membrane-associated signaling or structural lipid. However, it can also be routed back into central metabolism. Glycerophosphoryl diester phosphodiesterase hydrolyzes the compound to yield 1-acyl-sn-glycerol 3-phosphate, ethanolamine, and a proton. The liberated ethanolamine is further catabolized by ethanolamine ammonia-lyase, which converts it into acetaldehyde and ammonia. Acetaldehyde is then oxidized by acetaldehyde dehydrogenase in the presence of NAD⁺ and Coenzyme A to form acetyl-CoA, a core metabolic intermediate that feeds directly into the TCA cycle or glycolysis via the acetyl-CoA.